Novobiocin biosynthesis - Escherichia coli O7:K1 IAI39 (ExPEC)
KEGG pathway ect00401
Organism: Escherichia coli O7:K1 IAI39 (ExPEC) (Prokaryotes > Bacteria > Enterobacteria > Escherichia)
Projected from a reference pathway through KEGG orthologs, so not all of it need apply to this organism.
Class: Metabolism > Biosynthesis of other secondary metabolites

Reactions:
L-Tyrosine <=> 3-(4-Hydroxyphenyl)pyruvate. L-Tyrosine + 2-Oxoglutarate <=> 3-(4-Hydroxyphenyl)pyruvate + L-Glutamate (R00734, EC 2.6.1.1, 2.6.1.57, 2.6.1.9). Catalysed by aspartate aminotransferase: aspC (ECIAI39_2219); histidinol-phosphate aminotransferase: hisC (ECIAI39_0997); aromatic-amino-acid transaminase: tyrB (ECIAI39_4474).
Prephenate => 3-(4-Hydroxyphenyl)pyruvate. Prephenate + NAD+ <=> 3-(4-Hydroxyphenyl)pyruvate + CO2 + NADH + H+ (R01728, EC 1.3.1.12). Catalysed by chorismate mutase / prephenate dehydrogenase: tyrA (ECIAI39_2804).
